HS_578T (SysBioChalmers/EnzymeConstrained_humanModels): Glycosylphosphatidylinositol (GPI)-anchor biosynthesis
Organism: Homo sapiens
28 reactions and 24 genes.

- PI pool + UDP-N-acetylglucosamine → H+ + N-acetyl-D-glucosaminylphosphatidylinositol + UDP in the cytosol. HMR_8379 (EC 2.4.1.198), encoded by (PIGQ and PIGH and PIGC and PIGA) or HERC3 or PYURF or PIGP.
- H2O + N-acetyl-D-glucosaminylphosphatidylinositol → 6-(alpha-D-glucosaminyl)-1-phosphatidyl-1D-myo-inositol + acetate in the cytosol. HMR_8380 (EC 3.5.1.89), encoded by PIGL.
- PI pool + UDP-N-acetylglucosamine → H+ + N-acetyl-D-glucosaminylphosphatidylinositol + UDP in the endoplasmic reticulum. HMR_7185 (EC 2.4.1.198), encoded by (PIGQ and PIGH and PIGC and PIGA) or HERC3 or PYURF or PIGP.
- H2O + N-acetyl-D-glucosaminylphosphatidylinositol → 6-(alpha-D-glucosaminyl)-1-phosphatidyl-1D-myo-inositol + acetate in the endoplasmic reticulum. HMR_7186 (EC 3.5.1.89), encoded by PIGL.
- 6-(alpha-D-glucosaminyl)-1-phosphatidyl-1D-myo-inositol + palmitoyl-CoA → CoA + glucosaminyl-acylphosphatidylinositol in the endoplasmic reticulum. HMR_7187 (EC 2.3.-.-), encoded by PIGW.
- dolichyl-phosphate-D-mannose + glucosaminyl-acylphosphatidylinositol → dolichyl-phosphate + mgacpail heparan sulfate in the endoplasmic reticulum. HMR_8383 (EC 2.4.1.-), encoded by PIGM and PIGX.
- dolichyl-phosphate-D-mannose + mgacpail heparan sulfate → dolichyl-phosphate + m2gacpail heparan sulfate in the endoplasmic reticulum. HMR_8384 (EC 2.4.1.-), encoded by PIGV.
- dolichyl-phosphate-D-mannose + m2gacpail heparan sulfate → dolichyl-phosphate + m3gacpail heparan sulfate in the endoplasmic reticulum. HMR_8385 (EC 2.4.1.-), encoded by PIGB.
- m3gacpail heparan sulfate + PE-LD pool → 1,2-diacylglycerol-LD-PE pool + em3gacpail heparan sulfate in the endoplasmic reticulum. HMR_8393, encoded by PIGF or PIGO or PIGG.
- em3gacpail heparan sulfate + PE-LD pool → 1,2-diacylglycerol-LD-PE pool + emem2gacpail heparan sulfate in the endoplasmic reticulum. HMR 8395, encoded by PIGF or PIGG.
- emem2gacpail heparan sulfate + PE-LD pool → 1,2-diacylglycerol-LD-PE pool + gpi heparan sulfate in the endoplasmic reticulum. HMR 8399 (EC 2.7.-.-), encoded by PIGN.
- glycophosphatidylinositol-(GPI)-anchored-protein-precursor + gpi heparan sulfate → gpi_prot heparan sulfate + gpi_sig in the endoplasmic reticulum. HMR_8404, encoded by PIGS and PIGU and PIGT and PIGK and GPAA1.
- gpi_prot heparan sulfate + H2O → dgpi_prot heparan sulfate + H+ + palmitate in the endoplasmic reticulum. HMR_8405 (EC 3.1.-.-), encoded by PGAP1.
- em3gacpail heparan sulfate + PE-LD pool → 1,2-diacylglycerol-LD-PE pool + em2emgacpail heparan sulfate in the endoplasmic reticulum. HMR 8397 (EC 2.7.-.-), encoded by PIGN.
- dolichyl-phosphate-D-mannose + em2emgacpail heparan sulfate → dolichyl-phosphate + mem2emgacpail heparan sulfate in the endoplasmic reticulum. HMR_8390 (EC 2.4.1.-), encoded by PIGZ.
- glycophosphatidylinositol-(GPI)-anchored-protein-precursor + mem2emgacpail heparan sulfate → gpi_sig + mem2emgacpail_prot heparan sulfate in the endoplasmic reticulum. HMR_8407, encoded by PIGS and PIGU and PIGT and PIGK and GPAA1.
- em2emgacpail heparan sulfate + PE-LD pool → 1,2-diacylglycerol-LD-PE pool + gpi heparan sulfate in the endoplasmic reticulum. HMR_8398, encoded by PIGF or PIGG.
- em2emgacpail heparan sulfate + glycophosphatidylinositol-(GPI)-anchored-protein-precursor → em2emgacpail_prot heparan sulfate + gpi_sig in the endoplasmic reticulum. HMR_8402, encoded by PIGS and PIGU and PIGT and PIGK and GPAA1.
- em2emgacpail_prot heparan sulfate + H2O → dem2emgacpail_prot heparan sulfate + H+ + palmitate in the endoplasmic reticulum. HMR_8403 (EC 3.1.-.-), encoded by PGAP1.
- m3gacpail heparan sulfate + PE-LD pool → 1,2-diacylglycerol-LD-PE pool + m2emgacpail heparan sulfate in the endoplasmic reticulum. HMR_8394 (EC 2.7.-.-), encoded by PIGN.
- dolichyl-phosphate-D-mannose + m2emgacpail heparan sulfate → dolichyl-phosphate + m3emgacpail heparan sulfate in the endoplasmic reticulum. HMR_8389 (EC 2.4.1.-), encoded by PIGZ.
- m3emgacpail heparan sulfate + PE-LD pool → 1,2-diacylglycerol-LD-PE pool + mem2emgacpail heparan sulfate in the endoplasmic reticulum. HMR_8401, encoded by PIGF or PIGO or PIGG.
- m2emgacpail heparan sulfate + PE-LD pool → 1,2-diacylglycerol-LD-PE pool + em2emgacpail heparan sulfate in the endoplasmic reticulum. HMR_8396, encoded by PIGF or PIGO or PIGG.
- glycophosphatidylinositol-(GPI)-anchored-protein-precursor + m3gacpail heparan sulfate → gpi_sig + m3gacpail_prot heparan sulfate in the endoplasmic reticulum. HMR_8406, encoded by PIGS and PIGU and PIGT and PIGK and GPAA1.
- m2gacpail heparan sulfate + PE-LD pool → 1,2-diacylglycerol-LD-PE pool + memgacpail heparan sulfate in the endoplasmic reticulum. HMR_8392 (EC 2.7.-.-), encoded by PIGN.
- dolichyl-phosphate-D-mannose + memgacpail heparan sulfate → dolichyl-phosphate + m2emgacpail heparan sulfate in the endoplasmic reticulum. HMR_8388 (EC 2.4.1.-), encoded by PIGB.
- mgacpail heparan sulfate + PE-LD pool → 1,2-diacylglycerol-LD-PE pool + emgacpail heparan sulfate in the endoplasmic reticulum. HMR_8391 (EC 2.7.-.-), encoded by PIGN.
- dolichyl-phosphate-D-mannose + emgacpail heparan sulfate → dolichyl-phosphate + memgacpail heparan sulfate in the endoplasmic reticulum. HMR_8387 (EC 2.4.1.-), encoded by PIGV.